blankName (SysBioChalmers/Yarrowia_Multifactor): Reactions with no subsystem (part 3 of 3)
Organism: Yarrowia lipolytica CLIB122
1004 reactions and 896 genes.

- prot_pool => prot_Q6CBM6 in the cytoplasm. usage_prot_Q6CBM6, encoded by YALI0C17237g.
- prot_pool => prot_Q6CBM9 in the cytoplasm. usage_prot_Q6CBM9, encoded by YALI0C17105g.
- prot_pool => prot_Q6CBN4 in the cytoplasm. usage_prot_Q6CBN4, encoded by YALI0C16995g.
- prot_pool => prot_Q6CBN8 in the cytoplasm. usage_prot_Q6CBN8, encoded by YALI0C16907g.
- prot_pool => prot_Q6CBP5 in the cytoplasm. usage_prot_Q6CBP5, encoded by YALI0C16753g.
- prot_pool => prot_Q6CBQ5 in the cytoplasm. usage_prot_Q6CBQ5, encoded by YALI0C16522g.
- prot_pool => prot_Q6CBQ9 in the cytoplasm. usage_prot_Q6CBQ9, encoded by YALI0C16434g.
- prot_pool => prot_Q6CBT1 in the cytoplasm. usage_prot_Q6CBT1, encoded by YALI0C15807g.
- prot_pool => prot_Q6CBT9 in the cytoplasm. usage_prot_Q6CBT9, encoded by YALI0C15554g.
- prot_pool => prot_Q6CBU1 in the cytoplasm. usage_prot_Q6CBU1, encoded by YALI0C15488g.
- prot_pool => prot_Q6CBV3 in the cytoplasm. usage_prot_Q6CBV3, encoded by YALI0C15224g.
- prot_pool => prot_Q6CBW8 in the cytoplasm. usage_prot_Q6CBW8, encoded by YALI0C14806g.
- prot_pool => prot_Q6CBY1 in the cytoplasm. usage_prot_Q6CBY1, encoded by YALI0C14520g.
- prot_pool => prot_Q6CBY2 in the cytoplasm. usage_prot_Q6CBY2, encoded by YALI0C14498g.
- prot_pool => prot_Q6CBY8 in the cytoplasm. usage_prot_Q6CBY8, encoded by YALI0C14344g.
- prot_pool => prot_Q6CBZ2 in the cytoplasm. usage_prot_Q6CBZ2, encoded by YALI0C14190g.
- prot_pool => prot_Q6CBZ7 in the cytoplasm. usage_prot_Q6CBZ7, encoded by YALI0C14036g.
- prot_pool => prot_Q6CC13 in the cytoplasm. usage_prot_Q6CC13, encoded by YALI0C13574g.
- prot_pool => prot_Q6CC16 in the cytoplasm. usage_prot_Q6CC16, encoded by YALI0C13508g.
- prot_pool => prot_Q6CC22 in the cytoplasm. usage_prot_Q6CC22, encoded by YALI0C13354g.
- prot_pool => prot_Q6CC28 in the cytoplasm. usage_prot_Q6CC28, encoded by YALI0C13090g.
- prot_pool => prot_Q6CC38 in the cytoplasm. usage_prot_Q6CC38, encoded by YALI0C12771g.
- prot_pool => prot_Q6CC39 in the cytoplasm. usage_prot_Q6CC39, encoded by YALI0C12749g.
- prot_pool => prot_Q6CC60 in the cytoplasm. usage_prot_Q6CC60, encoded by YALI0C12210g.
- prot_pool => prot_Q6CC66 in the cytoplasm. usage_prot_Q6CC66, encoded by YALI0C12056g.
- prot_pool => prot_Q6CC71 in the cytoplasm. usage_prot_Q6CC71, encoded by YALI0C11880g.
- prot_pool => prot_Q6CC75 in the cytoplasm. usage_prot_Q6CC75, encoded by YALI0C11803g.
- prot_pool => prot_Q6CC91 in the cytoplasm. usage_prot_Q6CC91, encoded by YALI0C11407g.
- prot_pool => prot_Q6CC93 in the cytoplasm. usage_prot_Q6CC93, encoded by YALI0C11363g.
- prot_pool => prot_Q6CCA9 in the cytoplasm. usage_prot_Q6CCA9, encoded by YALI0C10989g.
- prot_pool => prot_Q6CCB3 in the cytoplasm. usage_prot_Q6CCB3, encoded by YALI0C10901g.
- prot_pool => prot_Q6CCB9 in the cytoplasm. usage_prot_Q6CCB9, encoded by YALI0C10780g.
- prot_pool => prot_Q6CCC4 in the cytoplasm. usage_prot_Q6CCC4, encoded by YALI0C10670g.
- prot_pool => prot_Q6CCF3 in the cytoplasm. usage_prot_Q6CCF3, encoded by YALI0C09889g.
- prot_pool => prot_Q6CCG2 in the cytoplasm. usage_prot_Q6CCG2, encoded by YALI0C09636g.
- prot_pool => prot_Q6CCI5 in the cytoplasm. usage_prot_Q6CCI5, encoded by YALI0C09119g.
- prot_pool => prot_Q6CCJ1 in the cytoplasm. usage_prot_Q6CCJ1, encoded by YALI0C08943g.
- prot_pool => prot_Q6CCJ7 in the cytoplasm. usage_prot_Q6CCJ7, encoded by YALI0C08811g.
- prot_pool => prot_Q6CCK8 in the cytoplasm. usage_prot_Q6CCK8, encoded by YALI0C08569g.
- prot_pool => prot_Q6CCN0 in the cytoplasm. usage_prot_Q6CCN0, encoded by YALI0C08074g.
- prot_pool => prot_Q6CCP4 in the cytoplasm. usage_prot_Q6CCP4, encoded by YALI0C07722g.
- prot_pool => prot_Q6CCP6 in the cytoplasm. usage_prot_Q6CCP6, encoded by YALI0C07678g.
- prot_pool => prot_Q6CCQ8 in the cytoplasm. usage_prot_Q6CCQ8, encoded by YALI0C07414g.
- prot_pool => prot_Q6CCR8 in the cytoplasm. usage_prot_Q6CCR8, encoded by YALI0C07128g.
- prot_pool => prot_Q6CCS2 in the cytoplasm. usage_prot_Q6CCS2, encoded by YALI0C06996g.
- prot_pool => prot_Q6CCS4 in the cytoplasm. usage_prot_Q6CCS4, encoded by YALI0C06952g.
- prot_pool => prot_Q6CCS5 in the cytoplasm. usage_prot_Q6CCS5, encoded by YALI0C06930g.
- 2 H2O [extracellular] + TDP [extracellular] + 1.27921 prot_Q6CCS5 [cytoplasm] => 2 phosphate [extracellular] + H+_p+1 [extracellular] + thiamine [extracellular]. thiamin diphosphatase, encoded by YALI0C06930g.
- prot_pool => prot_Q6CCT2 in the cytoplasm. usage_prot_Q6CCT2, encoded by YALI0C06776g.
- prot_pool => prot_Q6CCU3 in the cytoplasm. usage_prot_Q6CCU3, encoded by YALI0C06490g.
- prot_pool => prot_Q6CCU5 in the cytoplasm. usage_prot_Q6CCU5, encoded by YALI0C06446g.
- prot_pool => prot_Q6CCU6 in the cytoplasm. usage_prot_Q6CCU6, encoded by YALI0C06424g.
- prot_pool => prot_Q6CCU7 in the cytoplasm. usage_prot_Q6CCU7, encoded by YALI0C06369g.
- prot_pool => prot_Q6CCV0 in the cytoplasm. usage_prot_Q6CCV0, encoded by YALI0C06303g.
- prot_pool => prot_Q6CCV1 in the cytoplasm. usage_prot_Q6CCV1, encoded by YALI0C06281g.
- prot_pool => prot_Q6CCV6 in the cytoplasm. usage_prot_Q6CCV6, encoded by YALI0C06171g.
- prot_pool => prot_Q6CCW0 in the cytoplasm. usage_prot_Q6CCW0, encoded by YALI0C06083g.
- prot_pool => prot_Q6CCW6 in the cytoplasm. usage_prot_Q6CCW6, encoded by YALI0C05951g.
- ATP [endoplasmic reticulum membrane] + linoleate [endoplasmic reticulum membrane] + CoA [endoplasmic reticulum membrane] + 6.13883 prot_Q6CCW6 [cytoplasm] => AMP [endoplasmic reticulum membrane] + linoleoyl-CoA [endoplasmic reticulum membrane] + diphosphate [endoplasmic reticulum membrane]. fatty-acid--CoA ligase (octadecadienoate), ER membrane, encoded by YALI0C05951g.
- prot_pool => prot_Q6CCX5 in the cytoplasm. usage_prot_Q6CCX5, encoded by YALI0C05753g.
- prot_pool => prot_Q6CCX7 in the cytoplasm. usage_prot_Q6CCX7, encoded by YALI0C05709g.
- prot_pool => prot_Q6CCY8 in the cytoplasm. usage_prot_Q6CCY8, encoded by YALI0C05467g.
- prot_pool => prot_Q6CCZ6 in the cytoplasm. usage_prot_Q6CCZ6, encoded by YALI0C05258g.
- prot_pool => prot_Q6CD11 in the cytoplasm. usage_prot_Q6CD11, encoded by YALI0C04730g.
- prot_pool => prot_Q6CD18 in the cytoplasm. usage_prot_Q6CD18, encoded by YALI0C04499g.
- prot_pool => prot_Q6CD19 in the cytoplasm. usage_prot_Q6CD19, encoded by YALI0C04477g.
- prot_pool => prot_Q6CD21 in the cytoplasm. usage_prot_Q6CD21, encoded by YALI0C04433g.
- prot_pool => prot_Q6CD33 in the cytoplasm. usage_prot_Q6CD33, encoded by YALI0C04180g.
- prot_pool => prot_Q6CD37 in the cytoplasm. usage_prot_Q6CD37, encoded by YALI0C04092g.
- prot_pool => prot_Q6CD53 in the cytoplasm. usage_prot_Q6CD53, encoded by YALI0C03674g.
- prot_pool => prot_Q6CD74 in the cytoplasm. usage_prot_Q6CD74, encoded by YALI0C03179g.
- prot_pool => prot_Q6CD79 in the cytoplasm. usage_prot_Q6CD79, encoded by YALI0C03025g.
- prot_pool => prot_Q6CD80 in the cytoplasm. usage_prot_Q6CD80, encoded by YALI0C03003g.
- prot_pool => prot_Q6CD90 in the cytoplasm. usage_prot_Q6CD90, encoded by YALI0C02783g.
- prot_pool => prot_Q6CDA3 in the cytoplasm. usage_prot_Q6CDA3, encoded by YALI0C02431g.
- prot_pool => prot_Q6CDC5 in the cytoplasm. usage_prot_Q6CDC5, encoded by YALI0C01716g.
- prot_pool => prot_Q6CDD3 in the cytoplasm. usage_prot_Q6CDD3, encoded by YALI0C01411g.
- prot_pool => prot_Q6CDE7 in the cytoplasm. usage_prot_Q6CDE7, encoded by YALI0C01111g.
- prot_pool => prot_Q6CDF9 in the cytoplasm. usage_prot_Q6CDF9, encoded by YALI0C00847g.
- prot_pool => prot_Q6CDG3 in the cytoplasm. usage_prot_Q6CDG3, encoded by YALI0C00759g.
- prot_pool => prot_Q6CDG9 in the cytoplasm. usage_prot_Q6CDG9, encoded by YALI0C00627g.
- prot_pool => prot_Q6CDH6 in the cytoplasm. usage_prot_Q6CDH6, encoded by YALI0C00451g.
- prot_pool => prot_Q6CDI5 in the cytoplasm. usage_prot_Q6CDI5, encoded by YALI0C00253g.
- prot_pool => prot_Q6CDI7 in the cytoplasm. usage_prot_Q6CDI7, encoded by YALI0C00209g.
- prot_pool => prot_Q6CDJ6 in the cytoplasm. usage_prot_Q6CDJ6, encoded by YALI0B23430g.
- oxygen + H2O + N(1)-acetylspermidine + 0.659279 prot_Q6CDJ6 => 3-aminopropanal + hydrogen peroxide + N-acetylputrescine in the cytoplasm. polyamine oxidase, encoded by YALI0B23430g.
- oxygen + H2O + N(1)-acetylspermine + 0.592595 prot_Q6CDJ6 => 3-aminopropanal + hydrogen peroxide + N(1)-acetylspermidine in the cytoplasm. poylamine oxidase, encoded by YALI0B23430g.
- oxygen + H2O + spermine + 0.337806 prot_Q6CDJ6 => 3-aminopropanal + hydrogen peroxide + spermidine in the cytoplasm. poylamine oxidase, encoded by YALI0B23430g.
- spermidine + acetyl-CoA + 0.826397 prot_standard => H+_p+1 + CoA + N(1)-acetylspermidine in the cytoplasm. spermidine acetyltransferase, no gene assigned.
- prot_pool => prot_Q6CDK2 in the cytoplasm. usage_prot_Q6CDK2, encoded by YALI0B23298g.
- prot_pool => prot_Q6CDK7 in the cytoplasm. usage_prot_Q6CDK7, encoded by YALI0B23188g.
- prot_pool => prot_Q6CDL9 in the cytoplasm. usage_prot_Q6CDL9, encoded by YALI0B22924g.
- prot_pool => prot_Q6CDM0 in the cytoplasm. usage_prot_Q6CDM0, encoded by YALI0B22902g.
- prot_pool => prot_Q6CDN0 in the cytoplasm. usage_prot_Q6CDN0, encoded by YALI0B22682g.
- prot_pool => prot_Q6CDN6 in the cytoplasm. usage_prot_Q6CDN6, encoded by YALI0B22550g.
- prot_pool => prot_Q6CDN8 in the cytoplasm. usage_prot_Q6CDN8, encoded by YALI0B22506g.
- prot_pool => prot_Q6CDQ7 in the cytoplasm. usage_prot_Q6CDQ7, encoded by YALI0B22066g.
- prot_pool => prot_Q6CDR5 in the cytoplasm. usage_prot_Q6CDR5, encoded by YALI0B21846g.
- prot_pool => prot_Q6CDR7 in the cytoplasm. usage_prot_Q6CDR7, encoded by YALI0B21780g.
- prot_pool => prot_Q6CDT1 in the cytoplasm. usage_prot_Q6CDT1, encoded by YALI0B21428g.
- prot_pool => prot_Q6CDU0 in the cytoplasm. usage_prot_Q6CDU0, encoded by YALI0B21230g.
- prot_pool => prot_Q6CDU4 in the cytoplasm. usage_prot_Q6CDU4, encoded by YALI0B21142g.
- prot_pool => prot_Q6CDX6 in the cytoplasm. usage_prot_Q6CDX6, encoded by YALI0B20438g.
- prot_pool => prot_Q6CDY7 in the cytoplasm. usage_prot_Q6CDY7, encoded by YALI0B20196g.
- prot_pool => prot_Q6CDZ1 in the cytoplasm. usage_prot_Q6CDZ1, encoded by YALI0B20064g.
- prot_pool => prot_Q6CDZ3 in the cytoplasm. usage_prot_Q6CDZ3, encoded by YALI0B20020g.
- prot_pool => prot_Q6CDZ4 in the cytoplasm. usage_prot_Q6CDZ4, encoded by YALI0B19998g.
- prot_pool => prot_Q6CDZ5 in the cytoplasm. usage_prot_Q6CDZ5, encoded by YALI0B19976g.
- prot_pool => prot_Q6CE01 in the cytoplasm. usage_prot_Q6CE01, encoded by YALI0B19800g.
- prot_pool => prot_Q6CE13 in the cytoplasm. usage_prot_Q6CE13, encoded by YALI0B19492g.
- prot_pool => prot_Q6CE16 in the cytoplasm. usage_prot_Q6CE16, encoded by YALI0B19382g.
- prot_pool => prot_Q6CE17 in the cytoplasm. usage_prot_Q6CE17, encoded by YALI0B19360g.
- prot_pool => prot_Q6CE18 in the cytoplasm. usage_prot_Q6CE18, encoded by YALI0B19338g.
- prot_pool => prot_Q6CE35 in the cytoplasm. usage_prot_Q6CE35, encoded by YALI0B18898g.
- prot_pool => prot_Q6CE40 in the cytoplasm. usage_prot_Q6CE40, encoded by YALI0B18759g.
- prot_pool => prot_Q6CE59 in the cytoplasm. usage_prot_Q6CE59, encoded by YALI0B18348g.
- prot_pool => prot_Q6CE74 in the cytoplasm. usage_prot_Q6CE74, encoded by YALI0B17996g.
- prot_pool => prot_Q6CE75 in the cytoplasm. usage_prot_Q6CE75, encoded by YALI0B17930g.
- prot_pool => prot_Q6CE78 in the cytoplasm. usage_prot_Q6CE78, encoded by YALI0B17864g.
- prot_pool => prot_Q6CE82 in the cytoplasm. usage_prot_Q6CE82, encoded by YALI0B17776g.
- prot_pool => prot_Q6CE86 in the cytoplasm. usage_prot_Q6CE86, encoded by YALI0B17688g.
- prot_pool => prot_Q6CE87 in the cytoplasm. usage_prot_Q6CE87, encoded by YALI0B17666g.
- prot_pool => prot_Q6CE88 in the cytoplasm. usage_prot_Q6CE88, encoded by YALI0B17644g.
- prot_pool => prot_Q6CE97 in the cytoplasm. usage_prot_Q6CE97, encoded by YALI0B17402g.
- prot_pool => prot_Q6CEA0 in the cytoplasm. usage_prot_Q6CEA0, encoded by YALI0B17336g.
- prot_pool => prot_Q6CEA6 in the cytoplasm. usage_prot_Q6CEA6, encoded by YALI0B17204g.
- prot_pool => prot_Q6CEA9 in the cytoplasm. usage_prot_Q6CEA9, encoded by YALI0B17138g.
- prot_pool => prot_Q6CED5 in the cytoplasm. usage_prot_Q6CED5, encoded by YALI0B16522g.
- prot_pool => prot_Q6CEE1 in the cytoplasm. usage_prot_Q6CEE1, encoded by YALI0B16390g.
- prot_pool => prot_Q6CEE3 in the cytoplasm. usage_prot_Q6CEE3, encoded by YALI0B16324g.
- prot_pool => prot_Q6CEE8 in the cytoplasm. usage_prot_Q6CEE8, encoded by YALI0B16214g.
- prot_pool => prot_Q6CEE9 in the cytoplasm. usage_prot_Q6CEE9, encoded by YALI0B16192g.
- prot_pool => prot_Q6CEF2 in the cytoplasm. usage_prot_Q6CEF2, encoded by YALI0B16126g.
- prot_pool => prot_Q6CEF3 in the cytoplasm. usage_prot_Q6CEF3, encoded by YALI0B16104g.
- prot_pool => prot_Q6CEF6 in the cytoplasm. usage_prot_Q6CEF6, encoded by YALI0B16038g.
- prot_pool => prot_Q6CEG2 in the cytoplasm. usage_prot_Q6CEG2, encoded by YALI0B15884g.
- prot_pool => prot_Q6CEH1 in the cytoplasm. usage_prot_Q6CEH1, encoded by YALI0B15664g.
- prot_pool => prot_Q6CEH4 in the cytoplasm. usage_prot_Q6CEH4, encoded by YALI0B15598g.
- prot_pool => prot_Q6CEI8 in the cytoplasm. usage_prot_Q6CEI8, encoded by YALI0B15304g.
- prot_pool => prot_Q6CEJ7 in the cytoplasm. usage_prot_Q6CEJ7, encoded by YALI0B15125g.
- prot_pool => prot_Q6CEK6 in the cytoplasm. usage_prot_Q6CEK6, encoded by YALI0B14927g.
- prot_pool => prot_Q6CEL0 in the cytoplasm. usage_prot_Q6CEL0, encoded by YALI0B14839g.
- prot_pool => prot_Q6CEL5 in the cytoplasm. usage_prot_Q6CEL5, encoded by YALI0B14729g.
- prot_pool => prot_Q6CEM0 in the cytoplasm. usage_prot_Q6CEM0, encoded by YALI0B14619g.
- prot_pool => prot_Q6CEM4 in the cytoplasm. usage_prot_Q6CEM4, encoded by YALI0B14531g.
- H2O [Golgi membrane] + 1,2-diacylglycerol 3-diphosphate [Golgi membrane] + 0.00230084 prot_Q6CEM4 [cytoplasm] => phosphate [Golgi membrane] + phosphatidate [Golgi membrane] + H+_p+1 [Golgi membrane]. DGPP phosphatase, encoded by YALI0B14531g.
- ATP [Golgi membrane] + phosphatidate [Golgi membrane] + 0.826397 prot_standard [cytoplasm] => ADP [Golgi membrane] + 1,2-diacylglycerol 3-diphosphate [Golgi membrane]. PA kinase, Golgi membrane, no gene assigned.
- ADP [Golgi membrane] + 1,2-diacylglycerol 3-diphosphate [Golgi membrane] + 0.826397 prot_standard [cytoplasm] => ATP [Golgi membrane] + phosphatidate [Golgi membrane]. PA kinase, Golgi membrane (reversible), no gene assigned.
- H2O [vacuolar membrane] + 1-acyl-sn-glycerol 3-phosphate [vacuolar membrane] + 0.00230084 prot_Q6CEM4 [cytoplasm] => phosphate [vacuolar membrane] + 1-monoglyceride [vacuolar membrane]. lysoPA phosphatase, vacuolar membrane, encoded by YALI0B14531g.
- H2O [Golgi membrane] + 1-acyl-sn-glycerol 3-phosphate [Golgi membrane] + 0.00230084 prot_Q6CEM4 [cytoplasm] => phosphate [Golgi membrane] + 1-monoglyceride [Golgi membrane]. lysoPA phosphatase, Golgi membrane, encoded by YALI0B14531g.
- prot_pool => prot_Q6CEM5 in the cytoplasm. usage_prot_Q6CEM5, encoded by YALI0B14509g.
- prot_pool => prot_Q6CEM7 in the cytoplasm. usage_prot_Q6CEM7, encoded by YALI0B14465g.
- prot_pool => prot_Q6CEN0 in the cytoplasm. usage_prot_Q6CEN0, encoded by YALI0B14399g.
- prot_pool => prot_Q6CEN5 in the cytoplasm. usage_prot_Q6CEN5, encoded by YALI0B14289g.
- prot_pool => prot_Q6CEP8 in the cytoplasm. usage_prot_Q6CEP8, encoded by YALI0B14014g.
- prot_pool => prot_Q6CEQ0 in the cytoplasm. usage_prot_Q6CEQ0, encoded by YALI0B13970g.
- FAD + glycerol 3-phosphate + 0.563839 prot_Q6CEQ0 => FADH2 + dihydroxyacetone phosphate in the cytoplasm. glycerol-3-phosphate dehydrogenase (FAD) (EC 1.1.5.3, 1.1.99.5), encoded by YALI0B13970g.
- prot_pool => prot_Q6CEQ8 in the cytoplasm. usage_prot_Q6CEQ8, encoded by YALI0B13794g.
- prot_pool => prot_Q6CES1 in the cytoplasm. usage_prot_Q6CES1, encoded by YALI0B13464g.
- prot_pool => prot_Q6CES3 in the cytoplasm. usage_prot_Q6CES3, encoded by YALI0B13420g.
- prot_pool => prot_Q6CES4 in the cytoplasm. usage_prot_Q6CES4, encoded by YALI0B13398g.
- prot_pool => prot_Q6CET9 in the cytoplasm. usage_prot_Q6CET9, encoded by YALI0B12980g.
- prot_pool => prot_Q6CEX7 in the cytoplasm. usage_prot_Q6CEX7, encoded by YALI0B12078g.
- prot_pool => prot_Q6CF09 in the cytoplasm. usage_prot_Q6CF09, encoded by YALI0B11286g.
- prot_pool => prot_Q6CF18 in the cytoplasm. usage_prot_Q6CF18, encoded by YALI0B11044g.
- prot_pool => prot_Q6CF30 in the cytoplasm. usage_prot_Q6CF30, encoded by YALI0B10736g.
- prot_pool => prot_Q6CF43 in the cytoplasm. usage_prot_Q6CF43, encoded by YALI0B10406g.
- prot_pool => prot_Q6CF46 in the cytoplasm. usage_prot_Q6CF46, encoded by YALI0B10340g.
- prot_pool => prot_Q6CF67 in the cytoplasm. usage_prot_Q6CF67, encoded by YALI0B09845g.
- prot_pool => prot_Q6CF74 in the cytoplasm. usage_prot_Q6CF74, encoded by YALI0B09647g.
- prot_pool => prot_Q6CF75 in the cytoplasm. usage_prot_Q6CF75, encoded by YALI0B09625g.
- prot_pool => prot_Q6CF79 in the cytoplasm. usage_prot_Q6CF79, encoded by YALI0B09537g.
- prot_pool => prot_Q6CF99 in the cytoplasm. usage_prot_Q6CF99, encoded by YALI0B08965g.
- prot_pool => prot_Q6CFA0 in the cytoplasm. usage_prot_Q6CFA0, encoded by YALI0B08943g.
- prot_pool => prot_Q6CFB6 in the cytoplasm. usage_prot_Q6CFB6, encoded by YALI0B08536g.
- prot_pool => prot_Q6CFC0 in the cytoplasm. usage_prot_Q6CFC0, encoded by YALI0B08448g.
- prot_pool => prot_Q6CFC2 in the cytoplasm. usage_prot_Q6CFC2, encoded by YALI0B08404g.
- prot_pool => prot_Q6CFD2 in the cytoplasm. usage_prot_Q6CFD2, encoded by YALI0B08184g.
- prot_pool => prot_Q6CFD3 in the cytoplasm. usage_prot_Q6CFD3, encoded by YALI0B08140g.
- prot_pool => prot_Q6CFF6 in the cytoplasm. usage_prot_Q6CFF6, encoded by YALI0B07447g.
- prot_pool => prot_Q6CFG7 in the cytoplasm. usage_prot_Q6CFG7, encoded by YALI0B07117g.
- prot_pool => prot_Q6CFH4 in the cytoplasm. usage_prot_Q6CFH4, encoded by YALI0B06941g.
- prot_pool => prot_Q6CFH9 in the cytoplasm. usage_prot_Q6CFH9, encoded by YALI0B06831g.
- prot_pool => prot_Q6CFJ6 in the cytoplasm. usage_prot_Q6CFJ6, encoded by YALI0B06391g.
- prot_pool => prot_Q6CFK9 in the cytoplasm. usage_prot_Q6CFK9, encoded by YALI0B06006g.
- prot_pool => prot_Q6CFL2 in the cytoplasm. usage_prot_Q6CFL2, encoded by YALI0B05918g.
- prot_pool => prot_Q6CFN6 in the cytoplasm. usage_prot_Q6CFN6, encoded by YALI0B05368g.
- prot_pool => prot_Q6CFP4 in the cytoplasm. usage_prot_Q6CFP4, encoded by YALI0B05126g.
- prot_pool => prot_Q6CFS3 in the cytoplasm. usage_prot_Q6CFS3, encoded by YALI0B04312g.
- prot_pool => prot_Q6CFS8 in the cytoplasm. usage_prot_Q6CFS8, encoded by YALI0B04202g.
- prot_pool => prot_Q6CFS9 in the cytoplasm. usage_prot_Q6CFS9, encoded by YALI0B04180g.
- prot_pool => prot_Q6CFT7 in the cytoplasm. usage_prot_Q6CFT7, encoded by YALI0B03982g.
- prot_pool => prot_Q6CFU6 in the cytoplasm. usage_prot_Q6CFU6, encoded by YALI0B03630g.
- ADP [nucleus] + TRX1 [nucleus] + 3.03266 prot_Q6CFU6 [cytoplasm] => H2O [nucleus] + dADP [nucleus] + TRX1-disulphide [nucleus]. ribonucleotide reductase, encoded by YALI0B03630g.
- TRX1 [nucleus] + CDP [nucleus] + 0.994078 prot_Q6CFU6 [cytoplasm] => H2O [nucleus] + TRX1-disulphide [nucleus] + dCDP [nucleus]. ribonucleotide reductase, encoded by YALI0B03630g.
- TRX1 [nucleus] + GDP [nucleus] + 25.922 prot_Q6CFU6 [cytoplasm] => H2O [nucleus] + TRX1-disulphide [nucleus] + dGDP [nucleus]. ribonucleotide reductase, encoded by YALI0B03630g.
- prot_pool => prot_Q6CFU7 in the cytoplasm. usage_prot_Q6CFU7, encoded by YALI0B03564g.
- prot_pool => prot_Q6CFV5 in the cytoplasm. usage_prot_Q6CFV5, encoded by YALI0B03344g.
- prot_pool => prot_Q6CFX1 in the cytoplasm. usage_prot_Q6CFX1, encoded by YALI0B02852g.
- prot_pool => prot_Q6CFX7 in the cytoplasm. usage_prot_Q6CFX7, encoded by YALI0B02728g.
- prot_pool => prot_Q6CFY4 in the cytoplasm. usage_prot_Q6CFY4, encoded by YALI0B02544g.
- prot_pool => prot_Q6CFY9 in the cytoplasm. usage_prot_Q6CFY9, encoded by YALI0B02376g.
- prot_pool => prot_Q6CFZ5 in the cytoplasm. usage_prot_Q6CFZ5, encoded by YALI0B02222g.
- prot_pool => prot_Q6CFZ7 in the cytoplasm. usage_prot_Q6CFZ7, encoded by YALI0B02178g.
- prot_pool => prot_Q6CG11 in the cytoplasm. usage_prot_Q6CG11, encoded by YALI0B01826g.
- prot_pool => prot_Q6CG17 in the cytoplasm. usage_prot_Q6CG17, encoded by YALI0B01672g.
- prot_pool => prot_Q6CG23 in the cytoplasm. usage_prot_Q6CG23, encoded by YALI0B01540g.
- prot_pool => prot_Q6CG29 in the cytoplasm. usage_prot_Q6CG29, encoded by YALI0B01364g.
- prot_pool => prot_Q6CG30 in the cytoplasm. usage_prot_Q6CG30, encoded by YALI0B01342g.
- prot_pool => prot_Q6CG51 in the cytoplasm. usage_prot_Q6CG51, encoded by YALI0B00836g.
- prot_pool => prot_Q6CG56 in the cytoplasm. usage_prot_Q6CG56, encoded by YALI0B00726g.
- prot_pool => prot_Q6CG57 in the cytoplasm. usage_prot_Q6CG57, encoded by YALI0B00704g.
- prot_pool => prot_Q6CG63 in the cytoplasm. usage_prot_Q6CG63, encoded by YALI0B00572g.
- prot_pool => prot_Q6CG69 in the cytoplasm. usage_prot_Q6CG69, encoded by YALI0B00396g.
- prot_pool => prot_Q6CG74 in the cytoplasm. usage_prot_Q6CG74, encoded by YALI0B00220g.
- prot_pool => prot_Q6CG81 in the cytoplasm. usage_prot_Q6CG81, encoded by YALI0A21417g.
- prot_pool => prot_Q6CG86 in the cytoplasm. usage_prot_Q6CG86, encoded by YALI0A21307g.
- prot_pool => prot_Q6CG88 in the cytoplasm. usage_prot_Q6CG88, encoded by YALI0A21263g.
- prot_pool => prot_Q6CG92 in the cytoplasm. usage_prot_Q6CG92, encoded by YALI0A21153g.
- prot_pool => prot_Q6CGA3 in the cytoplasm. usage_prot_Q6CGA3, encoded by YALI0A20922g.
- prot_pool => prot_Q6CGE0 in the cytoplasm. usage_prot_Q6CGE0, encoded by YALI0A20108g.
- ATP [nucleus] + H2O [nucleus] + deamido-NAD(+) [nucleus] + L-glutamine [nucleus] + 3.43316 prot_Q6CGE0 [cytoplasm] => AMP [nucleus] + diphosphate [nucleus] + H+_p+1 [nucleus] + NAD [nucleus] + L-glutamate [nucleus]. NAD synthase, encoded by YALI0A20108g.
- prot_pool => prot_Q6CGG5 in the cytoplasm. usage_prot_Q6CGG5, encoded by YALI0A19558g.
- prot_pool => prot_Q6CGH6 in the cytoplasm. usage_prot_Q6CGH6, encoded by YALI0A19228g.
- prot_pool => prot_Q6CGH7 in the cytoplasm. usage_prot_Q6CGH7, encoded by YALI0A19206g.
- prot_pool => prot_Q6CGI2 in the cytoplasm. usage_prot_Q6CGI2, encoded by YALI0A19096g.
- prot_pool => prot_Q6CGI3 in the cytoplasm. usage_prot_Q6CGI3, encoded by YALI0A19074g.
- prot_pool => prot_Q6CGJ0 in the cytoplasm. usage_prot_Q6CGJ0, encoded by YALI0A18920g.
- prot_pool => prot_Q6CGM1 in the cytoplasm. usage_prot_Q6CGM1, encoded by YALI0A18183g.
- prot_pool => prot_Q6CGM4 in the cytoplasm. usage_prot_Q6CGM4, encoded by YALI0A18062g.
- prot_pool => prot_Q6CGP4 in the cytoplasm. usage_prot_Q6CGP4, encoded by YALI0A17534g.
- prot_pool => prot_Q6CGP7 in the cytoplasm. usage_prot_Q6CGP7, encoded by YALI0A17468g.
- prot_pool => prot_Q6CGR6 in the cytoplasm. usage_prot_Q6CGR6, encoded by YALI0A16863g.
- prot_pool => prot_Q6CGS4 in the cytoplasm. usage_prot_Q6CGS4, encoded by YALI0A16698g.
- prot_pool => prot_Q6CGT5 in the cytoplasm. usage_prot_Q6CGT5, encoded by YALI0A16379g.
- prot_pool => prot_Q6CGV1 in the cytoplasm. usage_prot_Q6CGV1, encoded by YALI0A15972g.
- prot_pool => prot_Q6CGV2 in the cytoplasm. usage_prot_Q6CGV2, encoded by YALI0A15950g.
- prot_pool => prot_Q6CGV3 in the cytoplasm. usage_prot_Q6CGV3, encoded by YALI0A15906g.
- prot_pool => prot_Q6CGW3 in the cytoplasm. usage_prot_Q6CGW3, encoded by YALI0A15576g.
- prot_pool => prot_Q6CGX5 in the cytoplasm. usage_prot_Q6CGX5, encoded by YALI0A15147g.
- prot_pool => prot_Q6CGX6 in the cytoplasm. usage_prot_Q6CGX6, encoded by YALI0A15125g.
- prot_pool => prot_Q6CGY9 in the cytoplasm. usage_prot_Q6CGY9, encoded by YALI0A14806g.
- prot_pool => prot_Q6CGZ0 in the cytoplasm. usage_prot_Q6CGZ0, encoded by YALI0A14784g.
- prot_pool => prot_Q6CH03 in the cytoplasm. usage_prot_Q6CH03, encoded by YALI0A14498g.
- prot_pool => prot_Q6CH11 in the cytoplasm. usage_prot_Q6CH11, encoded by YALI0A14212g.
- prot_pool => prot_Q6CH12 in the cytoplasm. usage_prot_Q6CH12, encoded by YALI0A14157g.
- prot_pool => prot_Q6CH25 in the cytoplasm. usage_prot_Q6CH25, encoded by YALI0A13387g.
- prot_pool => prot_Q6CH50 in the cytoplasm. usage_prot_Q6CH50, encoded by YALI0A12353g.
- prot_pool => prot_Q6CH62 in the cytoplasm. usage_prot_Q6CH62, encoded by YALI0A12045g.
- prot_pool => prot_Q6CH77 in the cytoplasm. usage_prot_Q6CH77, encoded by YALI0A11605g.
- prot_pool => prot_Q6CH91 in the cytoplasm. usage_prot_Q6CH91, encoded by YALI0A11143g.
- prot_pool => prot_Q6CHC2 in the cytoplasm. usage_prot_Q6CHC2, encoded by YALI0A10310g.
- prot_pool => prot_Q6CHD4 in the cytoplasm. usage_prot_Q6CHD4, encoded by YALI0A10032g.
- prot_pool => prot_Q6CHD8 in the cytoplasm. usage_prot_Q6CHD8, encoded by YALI0A09900g.
- prot_pool => prot_Q6CHE0 in the cytoplasm. usage_prot_Q6CHE0, encoded by YALI0A09856g.
- prot_pool => prot_Q6CHE9 in the cytoplasm. usage_prot_Q6CHE9, encoded by YALI0A09636g.
- prot_pool => prot_Q6CHF9 in the cytoplasm. usage_prot_Q6CHF9, encoded by YALI0A09427g.
- prot_pool => prot_Q6CHH7 in the cytoplasm. usage_prot_Q6CHH7, encoded by YALI0A08734g.
- prot_pool => prot_Q6CHH8 in the cytoplasm. usage_prot_Q6CHH8, encoded by YALI0A08668g.
- prot_pool => prot_Q6CHJ3 in the cytoplasm. usage_prot_Q6CHJ3, encoded by YALI0A08217g.
- prot_pool => prot_Q6CHK1 in the cytoplasm. usage_prot_Q6CHK1, encoded by YALI0A08041g.
- prot_pool => prot_Q6CHL8 in the cytoplasm. usage_prot_Q6CHL8, encoded by YALI0A07579g.
- prot_pool => prot_Q6CHM0 in the cytoplasm. usage_prot_Q6CHM0, encoded by YALI0A07447g.
- prot_pool => prot_Q6CHM5 in the cytoplasm. usage_prot_Q6CHM5, encoded by YALI0A07142g.
- prot_pool => prot_Q6CHN2 in the cytoplasm. usage_prot_Q6CHN2, encoded by YALI0A06974g.
- prot_pool => prot_Q6CHP1 in the cytoplasm. usage_prot_Q6CHP1, encoded by YALI0A06787g.
- prot_pool => prot_Q6CHP7 in the cytoplasm. usage_prot_Q6CHP7, encoded by YALI0A06655g.
- prot_pool => prot_Q6CHQ0 in the cytoplasm. usage_prot_Q6CHQ0, encoded by YALI0A06589g.
- prot_pool => prot_Q6CHS7 in the cytoplasm. usage_prot_Q6CHS7, encoded by YALI0A05379g.
- prot_pool => prot_Q6CHU1 in the cytoplasm. usage_prot_Q6CHU1, encoded by YALI0A04983g.
- prot_pool => prot_Q6CHV1 in the cytoplasm. usage_prot_Q6CHV1, encoded by YALI0A04675g.
- prot_pool => prot_Q6CHZ3 in the cytoplasm. usage_prot_Q6CHZ3, encoded by YALI0A03135g.
- prot_pool => prot_Q6CI02 in the cytoplasm. usage_prot_Q6CI02, encoded by YALI0A02915g.
- prot_pool => prot_Q6CI15 in the cytoplasm. usage_prot_Q6CI15, encoded by YALI0A02541g.
- prot_pool => prot_Q6CI19 in the cytoplasm. usage_prot_Q6CI19, encoded by YALI0A02453g.
- prot_pool => prot_Q6CI26 in the cytoplasm. usage_prot_Q6CI26, encoded by YALI0A02310g.
- prot_pool => prot_Q6CI29 in the cytoplasm. usage_prot_Q6CI29, encoded by YALI0A02244g.
- prot_pool => prot_Q6CI42 in the cytoplasm. usage_prot_Q6CI42, encoded by YALI0A01958g.
- prot_pool => prot_Q6CI67 in the cytoplasm. usage_prot_Q6CI67, encoded by YALI0A01133g.
- prot_pool => prot_Q6CI68 in the cytoplasm. usage_prot_Q6CI68, encoded by YALI0A01111g.
- prot_pool => prot_Q6CI92 in the cytoplasm. usage_prot_Q6CI92, encoded by YALI0A00528g.
- prot_pool => prot_Q6CIA2 in the cytoplasm. usage_prot_Q6CIA2, encoded by YALI0A00264g.
- prot_pool => prot_Q6L8K7 in the cytoplasm. usage_prot_Q6L8K7, encoded by YALI0E11099g.
- prot_pool => prot_Q99145 in the cytoplasm. usage_prot_Q99145, encoded by YALI0C05170g.
- prot_pool => prot_Q99148 in the cytoplasm. usage_prot_Q99148, encoded by YALI0F21010g.
- prot_pool => prot_Q9UVF4 in the cytoplasm. usage_prot_Q9UVF4, encoded by YALI0B02948g.
- prot_pool => prot_Q9Y753 in the cytoplasm. usage_prot_Q9Y753, encoded by YALI0A10076g.
- prot_pool => prot_W0TYM5 in the cytoplasm. usage_prot_W0TYM5, encoded by YALI0E11355g.
- prot_pool => prot_W0TYP2 in the cytoplasm. usage_prot_W0TYP2, encoded by YALI0B11154g.
- prot_pool => prot_standard in the cytoplasm. usage_prot_standard, encoded by std.
- H2O + dUMP + 0.826397 prot_standard => phosphate + 2'-deoxyuridine in the cytoplasm. 5'-nucleotidase (dUMP), no gene assigned.
- ATP + 2'-deoxyuridine + 0.826397 prot_standard => H+_p+1 + ADP + dUMP in the cytoplasm. deoxyuridine kinase (ATP:deoxyuridine), no gene assigned.
- ATP [mitochondrion] + 5-formyltetrahydrofolic acid [mitochondrion] + 0.826397 prot_standard [cytoplasm] => ADP [mitochondrion] + phosphate [mitochondrion] + 5,10-methenyl-THF [mitochondrion]. 5-formethyltetrahydrofolate cyclo-ligase, no gene assigned.
- ATP + 5-formyltetrahydrofolic acid + H2O + 0.826397 prot_standard => H+_p+1 + ADP + phosphate + 10-formyl-THF in the cytoplasm. 5-formyltetrahydrofolate:10-formyltetrahydrofolate isomerase, no gene assigned.
- oxygen + S-adenosyl-L-methionine + zymosterol + 0.826397 prot_standard => H+_p+1 + S-adenosyl-L-homocysteine + 2 H2O + ergosta-5,7,22,24(28)-tetraen-3beta-ol in the cytoplasm. cholestenol delta-isomerase, lumped reaction, no gene assigned. Closed in the default model.
- chorismate + 0.826397 prot_standard => 4-hydroxybenzoate + pyruvate in the cytoplasm. chorismate pyruvate lyase, no gene assigned.
- H2O + CMP + 0.826397 prot_standard => cytosine + ribose-5-phosphate in the cytoplasm. CMP nucleosidase, no gene assigned.
- acetyl-CoA + spermine + 0.826397 prot_standard => H+_p+1 + CoA + N(1)-acetylspermine in the cytoplasm. diamine transaminase, no gene assigned.
- 7,8-dihydroneopterin 3'-triphosphate + H2O + 0.826397 prot_standard => H+_p+1 + diphosphate + 7,8-dihydroneopterin 3'-phosphate in the cytoplasm. dihydroneopterin triphosphate pyrophosphatase, no gene assigned.
- ATP + D-fructose 1-phosphate + 0.826397 prot_standard => H+_p+1 + ADP + D-fructose 1,6-bisphosphate in the cytoplasm. fructose-1-phosphate kinase, no gene assigned.
- ATP + guanosine + 0.826397 prot_standard => H+_p+1 + ADP + GMP in the cytoplasm. guanosine kinase, no gene assigned.
- 0.059363 UMP + 0.055401 AMP + 0.050871 GMP + 0.05721 CMP => RNA in the cytoplasm. RNA pseudoreaction, no gene assigned.
- ATP + inosine + 0.826397 prot_standard => H+_p+1 + ADP + IMP in the cytoplasm. insosine kinase, no gene assigned.
- H2O + dGDP + 0.826397 prot_standard => H+_p+1 + phosphate + dGMP in the cytoplasm. nucleoside-diphosphatase (dGDP), no gene assigned.
- 0.010436 dCMP + 0.009226 dGMP + 0.010353 dTMP + 0.01007 dAMP => DNA in the cytoplasm. DNA pseudoreaction, no gene assigned.
- H2O + dGTP + 0.826397 prot_standard => H+_p+1 + phosphate + dGDP in the cytoplasm. nucleoside-triphosphatase (dGTP), no gene assigned.
- pantetheine 4'-phosphate [mitochondrion] + H+_p+1 [mitochondrion] + ATP [mitochondrion] + 0.826397 prot_standard [cytoplasm] => diphosphate [mitochondrion] + 3'-dephospho-CoA [mitochondrion]. panthetheine-phosphate adenylyltransferase, no gene assigned.
- ATP + pyridoxal + 0.826397 prot_standard => H+_p+1 + ADP + pyridoxal 5'-phosphate in the cytoplasm. pyridoxal kinase, no gene assigned.
- ATP + pyridoxamine + 0.826397 prot_standard => H+_p+1 + ADP + pyridoxamine 5'-phosphate in the cytoplasm. pyridoxamine kinase, no gene assigned.
- H2O + pyridoxamine 5'-phosphate + 0.826397 prot_standard => phosphate + pyridoxamine in the cytoplasm. pyridoxamine phosphatase, no gene assigned.
- H2O + 5-amino-6-(5-phosphoribitylamino)uracil + 0.826397 prot_standard => phosphate + 5-amino-6-(D-ribitylamino)uracil in the cytoplasm. pyrimidine phosphatase, no gene assigned.
- ATP + TMP + 0.826397 prot_standard => ADP + TDP in the cytoplasm. thiamine-phosphate kinase, no gene assigned.
- ATP + thymidine + 0.826397 prot_standard => H+_p+1 + ADP + dTMP in the cytoplasm. thymidine kinase (ATP:thymidine), no gene assigned.
- ATP [vacuolar membrane] + phosphatidate [vacuolar membrane] + 0.826397 prot_standard [cytoplasm] => 1,2-diacylglycerol 3-diphosphate [vacuolar membrane] + ADP [vacuolar membrane]. PA kinase, vacuolar membrane, no gene assigned.
- 1,2-diacylglycerol 3-diphosphate [vacuolar membrane] + ADP [vacuolar membrane] + 0.826397 prot_standard [cytoplasm] => ATP [vacuolar membrane] + phosphatidate [vacuolar membrane]. PA kinase, vacuolar membrane (reversible), no gene assigned.
- L-asparagine + H2O + 0.826397 prot_standard => L-aspartate + ammonium in the cytoplasm. L-asparaginase, no gene assigned.
- L-aspartate + ammonium + 0.826397 prot_standard => L-asparagine + H2O in the cytoplasm. L-asparaginase (reversible), no gene assigned.
- 0.11502 L-valine + 0.3781 L-alanine + 0.162354 L-glutamine + 0.12418 L-aspartate + 0.339487 L-glycine + 0.0835901 L-arginine + 0.12416 L-asparagine + 0.189536 L-serine + 0.00241796 L-cysteine + 0.162374 L-glutamate + 0.0358707 L-histidine + 0.029447 L-methionine + 0.0602933 L-isoleucine + 0.137388 L-proline + 0.140165 L-threonine + 0.001434 L-tryptophan + 0.129519 L-leucine + 0.183078 L-lysine + 0.0549707 L-phenylalanine + 0.027483 L-tyrosine => 0.665739 protein in the cytoplasm. protein pseudoreaction, no gene assigned.
- cis-aconitate [mitochondrion] + (S)-malate [cytoplasm] => cis-aconitate [cytoplasm] + (S)-malate [mitochondrion]. tricarboxylic acid transporter, encoded by mttA.
- itaconate => in the extracellular. itaconate exchange, no gene assigned.
- prot_pool => prot_B3IUN8 in the cytoplasm. usage_prot_B3IUN8, encoded by cad1.
- glycerol [mitochondrial membrane] => glycerol [cytoplasm]. glycerol transport, mm - cy, no gene assigned.
- glycerol [cytoplasm] => glycerol [mitochondrial membrane]. glycerol transport, mm - cy (reversible), no gene assigned.